iCHO_K1_published (KontoravdiLab/Bilevel-strain-design): PURINE SYNTHESIS
Organism: an organism or community that the file does not name
13 reactions and 6 genes.

1. glutamine phosphoribosyldiphosphate amidotransferase (GLUPRT), EC 2.4.2.14
   L-glutamine + H2O + 5-Phospho-alpha-D-ribose 1-diphosphate → L-glutamate(1-) + Diphosphate(3-) + 5-Phospho-beta-D-ribosylamine  (cytosol)
   Genes: 100760149

2. phosphoribosylglycinamide synthase (PRAGSr), EC 6.3.4.13
   ATP(4-) + Glycine + 5-Phospho-beta-D-ribosylamine ⇌ ADP(3-) + N1-(5-Phospho-D-ribosyl)glycinamide + H+ + phosphate  (cytosol)
   Genes: 100689446

3. phosphoribosylaminoimidazolesuccinocarboxamide synthase (PRASCS)
   5-amino-1-(5-phospho-D-ribosyl)imidazole-4-carboxylate + L-aspartate(1-) + ATP(4-) ⇌ (S)-2-[5-Amino-1-(5-phospho-D-ribosyl)imidazole-4-carboxamido]succinate + ADP(3-) + H+ + phosphate  (cytosol)
   Genes: 100758991

4. adenylosuccinate lyase (ADSL2)
   (S)-2-[5-Amino-1-(5-phospho-D-ribosyl)imidazole-4-carboxamido]succinate → 5-Amino-1-(5-Phospho-D-ribosyl)imidazole-4-carboxamide + Fumarate  (cytosol)
   Genes: 100689060

5. phosphoribosylaminoimidazolecarboxamide formyltransferase (AICART), EC 2.1.2.3
   10-Formyltetrahydrofolate + 5-Amino-1-(5-Phospho-D-ribosyl)imidazole-4-carboxamide ⇌ 5-Formamido-1-(5-phospho-D-ribosyl)imidazole-4-carboxamide + 5,6,7,8-Tetrahydrofolate  (cytosol)
   Genes: 100750895

6. IMP cyclohydrolase (IMPC), EC 2.1.2.3, 3.5.4.10
   5-Formamido-1-(5-phospho-D-ribosyl)imidazole-4-carboxamide → H2O + IMP  (cytosol)
   Genes: 100750895

7. phosphoribosylglycinamide formyltransferase (GARFT), EC 2.1.2.2
   10-Formyltetrahydrofolate + N1-(5-Phospho-D-ribosyl)glycinamide ⇌ N2-Formyl-N1-(5-phospho-D-ribosyl)glycinamide + H+ + 5,6,7,8-Tetrahydrofolate  (cytosol)
   Genes: 100689446

8. phosphoribosylformylglycinamidine synthase (PRFGS), EC 6.3.5.3
   ATP(4-) + N2-Formyl-N1-(5-phospho-D-ribosyl)glycinamide + L-glutamine + H2O → ADP(3-) + 2-(Formamido)-N1-(5-phospho-D-ribosyl)acetamidine + L-glutamate(1-) + H+ + phosphate  (cytosol)
   Genes: 100760956

9. 2-(Formamido)-N1-(5-phosphoribosyl)acetamidine cyclo-ligase (ADP-forming) Purine metabolism EC:6.3.3.1 (PRAIS)
   ATP(4-) + 2-(Formamido)-N1-(5-phospho-D-ribosyl)acetamidine → ADP(3-) + 5-amino-1-(5-phospho-D-ribosyl)imidazole + 2 H+ + phosphate  (cytosol)
   Genes: 100689446

10. phosphoribosylaminoimidazole carboxylase (AIRCr), EC 4.1.1.21
   5-amino-1-(5-phospho-D-ribosyl)imidazole + CO2 ⇌ 5-amino-1-(5-phospho-D-ribosyl)imidazole-4-carboxylate + H+  (cytosol)
   Genes: 100758991

11. adenosine kinase (ADNK3)
   adenosine + GTP → AMP(2-) + GDP + H+  (cytosol)

12. adenosine kinase (ADNK4)
   adenosine + dGTP → AMP(2-) + dGDP + H+  (cytosol)

13. insosine kinase (INSK), EC 2.7.1.73
   ATP(4-) + Inosine → ADP(3-) + H+ + IMP  (cytosol)

Genes: 100689060, 100750895, 100758991, 100689446, 100760149, 100760956